Glyoxylate and dicarboxylate metabolism in Escherichia coli P0299917 6
Subsystem of AGORA2 Escherichia coli P0299917 6, a genome-scale metabolic model of Escherichia coli P0299917 6, version 2.01. It holds 17 reactions and 25 genes.

- Formate + Nicotinamide adenine dinucleotide -> Carbon dioxide + Nicotinamide adenine dinucleotide - reduced in the cytosol. Formate Dehydrogenase (EC 1.2.1.2), encoded by ECP02999176_RS08915 or (ECP02999176_RS08900 or ECP02999176_RS08905) or ECP02999176_RS08910 or ECP02999176_RS09045 or ECP02999176_RS21760 or ECP02999176_RS21750 or ECP02999176_RS21755 or ECP02999176_RS21770.
- glycolaldehyde + Water + Nicotinamide adenine dinucleotide <-> glycolate + 2 proton + Nicotinamide adenine dinucleotide - reduced in the cytosol. Glycolaldehyde dehydrogenase (EC 1.2.1.21), encoded by ECP02999176_RS08255.
- glycolate + O2 -> glyoxylate + Hydrogen peroxide in the cytosol. Glycolate oxidase (EC 1.1.3.15), encoded by ECP02999176_RS16935 and unknown gene.
- 2 glyoxylate + proton -> 2-Hydroxy-3-oxopropanoate + Carbon dioxide in the cytosol. glyoxalate carboligase (EC 4.1.1.47), encoded by ECP02999176_RS02845.
- 3-hydroxypyruvate <-> 2-Hydroxy-3-oxopropanoate in the cytosol. hydroxypyruvate isomerase (EC 5.3.1.22), encoded by ECP02999176_RS02850 or ECP02999176_RS15395.
- 2-Hydroxy-3-oxopropanoate + proton + Nicotinamide adenine dinucleotide - reduced -> D-glycerate + Nicotinamide adenine dinucleotide in the cytosol. tartronate semialdehyde reductase irreversible, encoded by ECP02999176_RS02855 or ECP02999176_RS17760.
- 2-Hydroxy-3-oxopropanoate + proton + Nicotinamide adenine dinucleotide phosphate - reduced <-> D-glycerate + Nicotinamide adenine dinucleotide phosphate in the cytosol. tartronate semialdehyde reductase, NADP (EC 1.1.1.60), encoded by ECP02999176_RS02855 or ECP02999176_RS17760.
- Coenzyme A + proton + L-malate <-> Acetyl-CoA + glyoxylate + Water in the cytosol. Glyoxylate synthase, reversible (EC 2.3.3.9), encoded by 1116052.3.3339_45.peg or 1116052.3.4415_44.peg.
- glycolate + Ubiquinone-8 -> glyoxylate + Ubiquinol-8 in the cytosol. Glycolate oxidase (EC 1.1.3.15), encoded by ECP02999176_RS16935 and ECP02999176_RS16925 and ECP02999176_RS16930.
- glycolate + Menaquinone 8 -> glyoxylate + Menaquinol 8 in the cytosol. Glycolate oxidase (EC 1.1.3.15), encoded by ECP02999176_RS16935 and ECP02999176_RS16925 and ECP02999176_RS16930.
- 2-Demethylmenaquinone 8 + glycolate -> 2-Demethylmenaquinol 8 + glyoxylate in the cytosol. Glycolate oxidase (EC 1.1.3.15), encoded by ECP02999176_RS16935 and ECP02999176_RS16925 and ECP02999176_RS16930.
- proton + (S)-lactaldehyde + Nicotinamide adenine dinucleotide - reduced <-> (S)-propane-1,2-diol + Nicotinamide adenine dinucleotide in the cytosol. lacaldehyde reductase (S-propane-1,2-diol forming) (EC 1.1.1.77), encoded by ECP02999176_RS15725.
- 2-phosphonatoglycolate(3-) + Water -> glycolate + hydrogenphosphate in the cytosol. Phosphoglycolate Phosphatase (EC 3.1.3.18), encoded by ECP02999176_RS18780.
- proton + L-tartrate -> Carbon dioxide + D-glycerate in the cytosol. (R,R)-tartrate carboxy-lyase (D-glycerate-forming), irreversible, encoded by ECP02999176_RS10665 and ECP02999176_RS10665.
- L-tartrate -> Water + Oxaloacetate in the cytosol. L(+)-tartrate dehydratase (EC 4.2.1.32), encoded by ECP02999176_RS17435 or ECP02999176_RS17430.
- Nicotinamide adenine dinucleotide + L-tartrate <-> proton + Nicotinamide adenine dinucleotide - reduced + Oxaloglycolate in the cytosol. tartrate dehydrogenase (EC 1.1.1.93), encoded by ECP02999176_RS10665 and ECP02999176_RS10665.
- Nicotinamide adenine dinucleotide + meso-Tartrate <-> proton + Nicotinamide adenine dinucleotide - reduced + Oxaloglycolate in the cytosol. meso-Tartaric acid:NAD+ oxidoreductase (EC 1.1.1.93), encoded by ECP02999176_RS10665 and ECP02999176_RS10665.

Genes: ECP02999176_RS08915, ECP02999176_RS08900, ECP02999176_RS08905, ECP02999176_RS08910, ECP02999176_RS09045, ECP02999176_RS21760, ECP02999176_RS21750, ECP02999176_RS21755, ECP02999176_RS21770, ECP02999176_RS08255, ECP02999176_RS02845, 1116052.3.3339_45.peg, 1116052.3.4415_44.peg, ECP02999176_RS16935, ECP02999176_RS16925, ECP02999176_RS16930, ECP02999176_RS02850, ECP02999176_RS15395, ECP02999176_RS15725, ECP02999176_RS18780, ECP02999176_RS10665, ECP02999176_RS17435, ECP02999176_RS17430, ECP02999176_RS02855, ECP02999176_RS17760